One subsystem of AGORA2 Escherichia coli KD2, a genome-scale metabolic model of Escherichia coli KD2, version 2.01: 4 reactions and 4 genes.

1. Coniferyl aldehyde:NADP oxidoreductase
   Coniferaldehyde + H2O + NADP+ <-> Ferulate + 2 H+ + NADPH  (cytosol)
   Genes: ECKD2_RS13710 or WP_000294863.1 or WP_000173195.1 or ECKD2_RS13705

2. Coniferyl aldehyde:NAD oxidoreductase
   Coniferaldehyde + H2O + NAD+ <-> Ferulate + 2 H+ + NADH  (cytosol)
   Genes: ECKD2_RS13705 or WP_000173195.1 or ECKD2_RS13710 or WP_000294863.1

3. sinapoyl aldehyde:NADP oxidoreductase
   H2O + NADP+ + Sinapaldehyde <-> 2 H+ + NADPH + Sinapate  (cytosol)
   Genes: ECKD2_RS13710 or WP_000294863.1 or ECKD2_RS13705 or WP_000173195.1

4. sinapoyl aldehyde:NAD oxidoreductase
   H2O + NAD+ + Sinapaldehyde <-> 2 H+ + NADH + Sinapate  (cytosol)
   Genes: WP_000173195.1 or ECKD2_RS13705 or WP_000294863.1 or ECKD2_RS13710

Genes: ECKD2_RS13710, WP_000294863.1, WP_000173195.1, ECKD2_RS13705

Subsystem: Phenylpropanoid biosynthesis